Purine metabolism in an organism or community that the file does not name
Subsystem of zalophi_protein (tomstoten/bionetwork_project), a genome-scale metabolic model of an organism or community that the file does not name. It holds 50 reactions and 37 genes.
The model file names no subsystems; reactions are grouped by the subsystem or pathway that their identifiers have in BiGG, VMH, KEGG or MetaCyc, so a group may be only a fragment of its pathway.
Identifiers like mhyv:MHSN_02380 are KEGG genes, often of other species, which seem to stand in for this genome's matching genes.

1. Deoxyadenosine 5'-Triphosphate:Dna Deoxynucleotidyltransferase (Dna-Directed), EC 2.7.7.7
   PPi => dATP  (cytosol)
   Genes: mhyv:MHSN_02380 or mclo:DK849_00055 or mane:DP065_00325 or fte:Fluta_4034 or mane:DP065_02115 or bhu:bhn_I1964 or mpho:DA803_01560 or mat:MARTH_orf003 or bhp:BHAMNSH16_08165 or mat:MARTH_orf732 or aaxa:NCTC10138_00417 or salt:AO058_14310

2. dATP:pyruvate 2-O-phosphotransferase, EC 2.7.1.40
   Phosphoenolpyruvate + H+ + dADP <=> Pyruvate + dATP  (cytosol)
   Genes: mclo:DK849_00500

3. GTP:pyruvate 2-O-phosphotransferase, EC 2.7.1.40
   GDP + Phosphoenolpyruvate + H+ <=> Pyruvate + GTP  (cytosol)
   Genes: mclo:DK849_00500

4. dATP:pyruvate O2-phosphotransferase, EC 2.7.1.40
   Phosphoenolpyruvate + H+ + dGDP <=> Pyruvate + dGTP  (cytosol)
   Genes: mclo:DK849_00500

5. Deoxyguanosine 5'-Triphosphate:Dna Deoxynucleotidyltransferase (Dna-Directed), EC 2.7.7.7
   PPi => dGTP  (cytosol)
   Genes: mhyv:MHSN_02380 or mclo:DK849_00055 or mane:DP065_00325 or fte:Fluta_4034 or mane:DP065_02115 or bhu:bhn_I1964 or mpho:DA803_01560 or mat:MARTH_orf003 or bhp:BHAMNSH16_08165 or mat:MARTH_orf732 or aaxa:NCTC10138_00417 or salt:AO058_14310

6. Adenylokinase, EC 2.7.4.3
   ATP + AMP + H+ <=> 2 ADP  (cytosol)
   Genes: mclo:DK849_01330

7. Sulfate Adenylyltransferase, EC 2.7.7.4
   APS + PPi => Sulfate + ATP  (cytosol)
   Genes: nio:NITINOP_1277 or cfm:BJL90_12025 or gao:A2G06_08380 or noa:BKM31_10935

8. Adenylylsulfate Kinase, EC 2.7.1.25
   ATP + APS <=> 3-phosphoadenylylsulfate + ADP + H+  (cytosol)
   Genes: nio:NITINOP_1277 or cfm:BJL90_12025 or noa:BKM31_10935

9. Deoxyguanosine:orthophosphate ribosyltransferase, EC 2.4.2.1, 2.4.2.4
   Guanine + deoxyribose-1-phosphate => Deoxyguanosine + Phosphate  (cytosol)
   Genes: mane:DP065_00565

10. ATP:deoxyguanosine 5'-phosphotransferase, EC 2.7.1.113
   ATP + Deoxyguanosine <=> ADP + H+ + dGMP  (cytosol)
   Genes: mpho:DA803_01075

11. Dgmp Phosphotransferase, EC 2.7.4.12, 2.7.4.8
   dGMP + ATP + H+ <=> ADP + dGDP  (cytosol)
   Genes: mat:MARTH_orf715

12. 2'-Deoxyguanosine 5'-diphosphate:oxidized-thioredoxin, EC 1.17.4.1
   GDP + trdrd <=> dGDP + H2O + trdox  (cytosol)
   Genes: mani:DP067_03300 or mani:DP067_03290 or pzi:CWO85_01355

13. 2'-Deoxyadenosine 5'-diphosphate:oxidized-thioredoxin, EC 1.17.4.1
   ADP + trdrd <=> H2O + dADP + trdox  (cytosol)
   Genes: mani:DP067_03300 or mani:DP067_03290 or pzi:CWO85_01355

14. Atp:Damp Phosphotransferase, EC 2.7.4.11, 2.7.4.3
   dAMP + ATP + H+ <=> dADP + ADP  (cytosol)
   Genes: mclo:DK849_01330

15. 2'-Deoxyguanosine 5'-monophosphate phosphohydrolase, EC 3.1.3.5
   H2O + dGMP => Phosphate + Deoxyguanosine  (cytosol)
   Genes: gpa:GPA_27650 or upr:UP3_c0081

16. Deoxyinosine:orthophosphate ribosyltransferase, EC 2.4.2.1, 2.4.2.4
   HYXN + deoxyribose-1-phosphate => Deoxyinosine + Phosphate  (cytosol)
   Genes: mane:DP065_00565

17. Diphosphate 5-Phospho-Alpha-D-Ribosyltransferase, EC 2.4.2.22, 2.4.2.7, 2.4.2.8
   PRPP + Guanine => GMP + PPi + H+  (cytosol)
   Genes: syf:Synpcc7942_2454 or mho:MHO_3680 or marg:MARG145_0083

18. Guanylate Kinase, EC 2.7.4.8
   ATP + H+ + GMP <=> ADP + GDP  (cytosol)
   Genes: mat:MARTH_orf715

19. 5'-AMP nucleotidase, EC 3.1.3.5
   H2O + GMP <=> Phosphate + Guanosine  (cytosol)
   Genes: gpa:GPA_27650 or upr:UP3_c0081

20. 1-(5'-Phosphoribosyl)-5-Amino-4-Imidazolecarboxamide:Pyrophosphate Phosphoribosyltransferase, EC 2.4.2.7
   5-Amino-4-imidazolecarboxyamide + PRPP => AICAR + PPi + H+  (cytosol)
   Genes: syf:Synpcc7942_2454 or mho:MHO_3680

21. 5-Formaminoimidazole-4-Carboxamide-1-Beta-D-Ribofuranosyl 5'-Monophosphate Synthetase, EC 6.3.4.-, 6.3.4.23
   ATP + Formate + AICAR <=> FAICAR + ADP + Phosphate  (cytosol)

22. IMP 1,2-hydrolase (decyclizing), EC 2.1.2.3, 3.5.4.10
   FAICAR => H2O + IMP  (cytosol)

23. IMP dehydrogenase, EC 1.1.1.205
   IMP + H2O + NAD <=> XMP + NADH + H+  (cytosol)
   Genes: nbv:T478_1277

24. Xanthosine 5'-Phosphate Phosphohydrolase, EC 3.1.3.5
   H2O + XMP => Phosphate + Xanthosine  (cytosol)
   Genes: gpa:GPA_27650 or upr:UP3_c0081

25. Xanthosine-5'-phosphate:L-glutamine amido-ligase (AMP-forming), EC 6.3.5.2
   H2O + ATP + L-Glutamine + XMP => PPi + AMP + L-Glutamate + 3 H+ + GMP  (cytosol)

26. 5'-AMP nucleotidase, EC 3.1.3.5, 3.1.3.99
   H2O + IMP <=> Phosphate + Inosine  (cytosol)
   Genes: gpa:GPA_27650 or upr:UP3_c0081

27. 3.6.4.9-RXN, EC 3.6.1.15, 3.6.1.3, 3.6.1.5
   H2O + ATP => ADP + Phosphate + H+  (cytosol)
   Genes: fba:FIC_01186

28. Adenylate Cyclase, Nucleus, EC 4.6.1.1
   ATP => cAMP + PPi + H+  (cytosol)
   Genes: aba:Acid345_2395

29. Guanylate Cyclase, Nucleus, EC 4.6.1.1, 4.6.1.2
   GTP => cGMP + PPi + H+  (cytosol)
   Genes: aba:Acid345_2395

30. P1,P4-Bis(5'-Adenosyl)-Tetraphosphate Adenylohydrolase, EC 3.6.1.17, 3.6.1.61
   AppppA + H2O <=> ATP + AMP + H+  (cytosol)
   Genes: hhw:NCTC503_00145

31. P1,P4-Bis(5'-nucleosyl)-tetraphosphate nucleotidohydrolase, EC 3.6.1.17
   XppppX + H2O => XTP + H+ + XMP  (cytosol)
   Genes: hhw:NCTC503_00145

32. Bis(5'-Nucleosyl)-Tetraphosphatase (Asymmetrical), EC 3.6.1.17
   GppppG + H2O => GTP + H+ + GMP  (cytosol)
   Genes: hhw:NCTC503_00145

33. 5'-Nucleotidase, EC 3.1.3.5
   H2O + AMP => Phosphate + Adenosine  (cytosol)
   Genes: gpa:GPA_27650 or upr:UP3_c0081

34. Purine Nucleoside Phosphorylase, EC 2.4.2.1
   Adenosine + Phosphate <=> Adenine + Ribose 1-phosphate  (cytosol)
   Genes: mane:DP065_00565

35. Deoxyadenosine:orthophosphate ribosyltransferase, EC 2.4.2.1
   Adenine + deoxyribose-1-phosphate => Deoxyadenosine + Phosphate  (cytosol)
   Genes: mane:DP065_00565

36. ATP:deoxyadenosine 5'-phosphotransferase, EC 2.7.1.76
   ATP + Deoxyadenosine <=> ADP + H+ + dAMP  (cytosol)

37. 2'-Deoxyadenosine 5'-monophosphate phosphohydrolase, EC 3.1.3.5
   H2O + dAMP => Phosphate + Deoxyadenosine  (cytosol)
   Genes: gpa:GPA_27650 or upr:UP3_c0081

38. ADENPRIBOSYLTRAN-RXN, EC 2.4.2.7, 2.4.2.8
   PRPP + Adenine => PPi + AMP + H+  (cytosol)
   Genes: syf:Synpcc7942_2454 or mho:MHO_3680 or marg:MARG145_0083

39. Inosine:Phosphate Alpha-D-Ribosyltransferase, EC 2.4.2.1, 2.4.2.15
   HYXN + Ribose 1-phosphate => Inosine + Phosphate  (cytosol)
   Genes: mane:DP065_00565

40. Xanthosine:Orthophosphate Ribosyltransferase, EC 2.4.2.-, 2.4.2.1
   XAN + Ribose 1-phosphate => Xanthosine + Phosphate  (cytosol)
   Genes: mane:DP065_00565

41. Purine Nucleoside Phosphorylase, EC 2.4.2.1, 2.4.2.15
   Guanine + Ribose 1-phosphate => Guanosine + Phosphate  (cytosol)
   Genes: mane:DP065_00565

42. AMP polynucleotidylexotransferase, EC 2.7.7.19, 2.7.7.48, 2.7.7.6
   PPi => ATP  (cytosol)
   Genes: mane:DP065_03200 or marg:MARG145_0168 or mane:DP065_03195

43. Gtp:Rna Guanylyltransferase (Dna-Directed), EC 2.7.7.48, 2.7.7.6
   PPi => GTP  (cytosol)
   Genes: mane:DP065_03200 or marg:MARG145_0168 or mane:DP065_03195

44. ATP:carbamate phosphotransferase, EC 2.7.2.2
   ADP + 2 H+ + Carbamoylphosphate => ATP + CO2 + NH3  (cytosol)
   Genes: mclo:DK849_02635

45. 2',3'-Cyclic GMP 3'-nucleotidohydrolase, EC 3.1.4.16
   2',3'-Cyclic GMP + H2O <=> Gp + H+  (cytosol)
   Genes: upr:UP3_c0081

46. 3'-nucleotidase (GMP), EC 3.1.3.6
   H2O + Gp => Phosphate + Guanosine  (cytosol)
   Genes: upr:UP3_c0081

47. 2',3'-Cyclic AMP 3'-nucleotidohydrolase, EC 3.1.4.16
   2',3'-Cyclic AMP + H2O <=> 3'-AMP + H+  (cytosol)
   Genes: upr:UP3_c0081

48. 3'-Adenosine monophosphate phosphohydrolase, EC 3.1.3.6
   H2O + 3'-AMP => Phosphate + Adenosine  (cytosol)
   Genes: upr:UP3_c0081

49. Hypoxanthine Phosphoribosyltransferase, EC 2.4.2.8
   PRPP + HYXN => PPi + H+ + IMP  (cytosol)
   Genes: marg:MARG145_0083

50. Xmp:Pyrophosphate Phosphoribosyltransferase, EC 2.4.2.22, 2.4.2.8
   PRPP + XAN => PPi + H+ + XMP  (cytosol)
   Genes: marg:MARG145_0083